traumatin and (Z)-3-hexen-1-yl acetate biosynthesis in an organism or community that the file does not name
Subsystem of agita_genomic (mishakula-group/Dechloromonas_agitata_GSM), a genome-scale metabolic model of an organism or community that the file does not name. It holds 4 reactions and 1 gene.

1. Ethanol:NADP+ oxidoreductase (ALCD2y), EC 1.1.1.2
   NADP-c0 + Ethanol-c0 -> H+-c0 + NADPH-c0 + Acetaldehyde-c0  (cytosol)
   Genes: NZ_KI912532_1_2258826_2259962 Closed in the default model.

2. Glycerol:NADP+ oxidoreductase (ALCD19y), EC 1.1.1.2
   NADP-c0 + Glycerol-c0 <-> H+-c0 + NADPH-c0 + D-Glyceraldehyde-c0  (cytosol)
   Genes: NZ_KI912532_1_2258826_2259962

3. indole-3-ethanol:NADP+ oxidoreductase (rxn01939_c0), EC 1.1.1.2
   NADP-c0 + Tryptophol-c0 <-> H+-c0 + NADPH-c0 + Indoleacetaldehyde-c0  (cytosol)
   Genes: NZ_KI912532_1_2258826_2259962

4. 6-Hydroxyhexanoate:NADP+ oxidoreductase (rxn03546_c0), EC 1.1.1.2
   NADP-c0 + 6-Hydroxyhexanoate <-> H+-c0 + NADPH-c0 + 6-Oxohexanoate  (cytosol)
   Genes: NZ_KI912532_1_2258826_2259962